cl2_transposed_filled_constrained (YahyaFarooqi/AntiGEM): Histidine metabolism
Organism: Bacillus subtilis subsp. subtilis str. 168
6 reactions and 6 genes.
The model file names no subsystems; reactions are grouped by the subsystem or pathway that their identifiers have in BiGG, VMH, KEGG or MetaCyc, so a group may be only a fragment of its pathway.

1. Histidinol-phosphatase (HISTP), EC 3.1.3.15
   H2O + L-Histidinol phosphate => L-Histidinol + Phosphate  (cytosol)
   Genes: hisK [BSU29620]

2. Histidinol dehydrogenase (HISTD), EC 1.1.1.23
   H2O + L-Histidinol + 2 Nicotinamide adenine dinucleotide => 3 H+ + L-Histidine + 2 Nicotinamide adenine dinucleotide - reduced  (cytosol)
   Genes: hisD [BSU34910]

3. 1-(5-phosphoribosyl)-5-[(5-phosphoribosylamino)methylideneamino)imidazole-4-carboxamide isomerase (PRMICI), EC 5.3.1.16
   1-(5-Phosphoribosyl)-5-[(5-phosphoribosylamino)methylideneamino]imidazole-4-carboxamide <=> 5-[(5-phospho-1-deoxyribulos-1-ylamino)methylideneamino]-1-(5-phosphoribosyl)imidazole-4-carboxamide  (cytosol)
   Genes: hisA [BSU34880]

4. Phosphoribosylpyrophosphate synthetase (PRPPS), EC 2.7.6.1
   ATP + Alpha-D-Ribose 5-phosphate <=> AMP + H+ + 5-Phospho-alpha-D-ribose 1-diphosphate  (cytosol)
   Genes: prs [BSU00510]

5. ATP phosphoribosyltransferase (ATPPRT), EC 2.4.2.17
   ATP + 5-Phospho-alpha-D-ribose 1-diphosphate <=> Diphosphate + 1-(5-Phosphoribosyl)-ATP  (cytosol)
   Genes: hisG [BSU34920]

6. Phosphoribosyl-ATP pyrophosphatase (PRATPP), EC 3.6.1.31
   H2O + 1-(5-Phosphoribosyl)-ATP => H+ + Diphosphate + 1-(5-Phosphoribosyl)-AMP  (cytosol)
   Genes: hisIE [BSU34860]